One subsystem of 1206734.4 (emmamglass/ProbioticsAndWomensHealth), a genome-scale metabolic model of Nocardia paucivorans NBRC 100373: 7 reactions and 9 genes.
The model file names no subsystems; reactions are grouped by the subsystem or pathway that their identifiers have in BiGG, VMH, KEGG or MetaCyc, so a group may be only a fragment of its pathway.
Gene identifiers with a prefix, such as len:LEP3755_59270, appear to be sequence matches in KEGG and can belong to other species.

- 5-Fluoromuconolactone + H2O ⇌ F- + 2 H+ + Maleylacetate in the cytosol. 5-fluoromuconolactone lactonohydrolase (EC 3.1.1.45), encoded by len:LEP3755_59270 or dpg:DESPIGER_0862 or ncb:C0V82_22370 or noz:DMB37_01570 or nah:F5544_16745 or llu:AKJ09_01258 or ncy:NOCYR_0185 or smal:SMALA_0553.
- 4-Fluoromuconolactone + H2O ⇌ 2 H+ + F- + Maleylacetate in the cytosol. 4-fluoromuconolactone lactonohydrolase (EC 3.1.1.45), encoded by len:LEP3755_59270 or dpg:DESPIGER_0862 or ncb:C0V82_22370 or noz:DMB37_01570 or nah:F5544_16745 or llu:AKJ09_01258 or ncy:NOCYR_0185 or smal:SMALA_0553.
- 4-Fluorobenzoate + NADH + O2 + H+ ⇌ 4-Fluorocyclohexadiene-cis,cis-1,2-diol-1-carboxylate + NAD in the cytosol. 4-fluorobenzoate,NADH:oxygen oxidoreductase (1,2-hydroxylating) (EC 1.14.12.10), encoded by gbi:PG2T_12125.
- 2-Fluorobenzoate + NADH + O2 + H+ ⇌ 2-Fluorocyclohexadiene-cis,cis-1,2-diol-1-carboxylate + NAD in the cytosol. 2-fluorobenzoate,NADH:oxygen oxidoreductase (1,2-hydroxylating) (EC 1.14.12.10), encoded by gbi:PG2T_12125.
- 3-Fluorobenzoate + NADH + O2 + H+ ⇌ 3-Fluorocyclohexadiene-cis,cis-1,2-diol-1-carboxylate + NAD in the cytosol. 3-fluorobenzoate,NADH:oxygen oxidoreductase (1,2-hydroxylating) (EC 1.14.12.10), encoded by gbi:PG2T_12125.
- NADH + O2 + H+ + 2-Fluorobenzoate ⇌ 6-Fluorocyclohexadiene-cis,cis-1,2-diol-1-carboxylate + NAD in the cytosol. 2-fluorobenzoate,NADH:oxygen oxidoreductase (1,2-hydroxylating) (EC 1.14.12.10), encoded by gbi:PG2T_12125.
- NADH + O2 + H+ + 3-Fluorobenzoate ⇌ 5-Fluorocyclohexadiene-cis,cis-1,2-diol-1-carboxylate + NAD in the cytosol. 3-fluorobenzoate,NADH:oxygen oxidoreductase (1,2-hydroxylating) (EC 1.14.12.10), encoded by gbi:PG2T_12125.

Subsystem: Fluorobenzoate degradation